One subsystem of The Consensus Genome-Scale Metabolic Model of Yeast (hongzhonglu/digital_cell_course), a genome-scale metabolic model of Saccharomyces cerevisiae S288C: 12 reactions and 17 genes.

- (R)-lactate [cytoplasm] + 2 ferricytochrome c [mitochondrion] → 2 ferrocytochrome c [mitochondrion] + pyruvate [cytoplasm]. (R)-lactate:ferricytochrome-c 2-oxidoreductase (EC 1.1.2.4, 1.1.99.-), encoded by (DLD1 and CYC7) or (DLD1 and CYC1) or (CYC7 and DLD3) or (DLD3 and CYC1). MetaNetX ID curated (PR #220)
- ATP + bicarbonate + pyruvate → ADP + H+ + oxaloacetate + phosphate in the cytoplasm. pyruvate carboxylase (EC 6.4.1.1), encoded by PYC2 or PYC1.
- acetate + ATP + CoA → acetyl-CoA + AMP + diphosphate in the cytoplasm. acetyl-CoA synthetase (EC 6.2.1.1), encoded by ACS1 or ACS2. PMID 8910545.
- acetate + ATP + CoA → acetyl-CoA + AMP + diphosphate in the nucleus. acetyl-CoA synthetase nuclear (EC 6.2.1.1), encoded by ACS2. PMID 16857587.
- acetaldehyde + H2O + NADP(+) → acetate + 2 H+ + NADPH in the mitochondrion. aldehyde dehydrogenase (acetylaldehyde, NADP) (EC 1.2.1.5), encoded by ALD5 or ALD4. PMID 15256563.
- H+ + methylglyoxal + NADPH → (S)-lactaldehyde + NADP(+) in the cytoplasm. L-lactaldehyde:NADP+ 1-oxidoreductase (EC 1.1.1.-, 1.1.1.21, 1.1.1.265, 1.1.1.283), encoded by GRE3 or GRE2. PMID 12722185.
- (S)-lactaldehyde + H2O + NAD → (S)-lactate + 2 H+ + NADH in the cytoplasm. lactaldehyde dehydrogenase, encoded by GRE2. PMID 3908097.
- glutathione + methylglyoxal → (R)-S-lactoylglutathione in the cytoplasm. lactoylglutathione lyase (EC 4.4.1.5), encoded by GLO1.
- (S)-malate + NADP(+) → CO2 + NADPH + pyruvate in the mitochondrion. malic enzyme (NADP) (EC 1.1.1.38), encoded by MAE1. PMID 9603875, 15491864, 22851014.
- pyruvate + 2-hydroxyglutarate → (R)-lactate + 2-oxoglutarate in the mitochondrion. (R)-2-hydroxyglutarate:pyruvate oxidoreductase (EC 1.1.99.40), encoded by DLD2 or DLD3.
- (R)-lactate + 2 ferricytochrome c → 2 ferrocytochrome c + pyruvate in the mitochondrion. (R)-lactate:ferricytochrome-c 2-oxidoreductase (EC 1.1.2.4, 1.1.99.-), encoded by (DLD2 and CYC7) or (DLD2 and CYC1). MetaNetX ID curated (PR #220)
- 2-oxoglutarate + acetyl-CoA + H2O → CoA + H+ + homocitrate in the mitochondrion. homocitrate synthase (EC 2.3.3.14), encoded by LYS21 or LYS20. MetaNetX ID curated (PR #220)

Subsystem: Pyruvate metabolism